Reactions with no subsystem in Chlamydia trachomatis L2b/UCH-2 (part 1 of 3)
Subsystem of Path2Models BMID000000142611, a genome-scale metabolic model of Chlamydia trachomatis L2b/UCH-2. It holds 364 reactions and 152 genes.

reaction | equation | compartment | EC | gene rule | PMID
MNXR48459_i: 3-methyl-2-oxobutanoate:[dihydrolipoyllysine-residue (2-methylpropanoyl)transferase] lipoyllysine 2-oxidoreductase (decarboxylating, acceptor-2-methylpropanoylating) | H(+) + 3-methyl-2-oxobutanoate + Enzyme N6-(lipoyl)lysine <=> CO(2) + [Dihydrolipoyllysine-residue (2-methylpropanoyl)transferase] S-(2-methylpropanoyl)dihydrolipoyllysine | intracellular | 1.2.4.4 | L2BUCH2_00351 | -
MNXR48658_i: (S)-3-Methyl-2-oxopentanoate:[dihydrolipoyllysine-residue (2-methylpropanoyl)transferase] lipoyllysine 2-oxidoreductase (decarboxylating, acceptor-2-methylpropanoylating) | H(+) + (S)-3-methyl-2-oxovalerate + Enzyme N6-(lipoyl)lysine <=> CO(2) + [Dihydrolipoyllysine-residue (2-methylpropanoyl)transferase] S-(2-methylbutanoyl)dihydrolipoyllysine | intracellular | 1.2.4.4 | L2BUCH2_00351 | -
MNXR48460_i: 4-methyl-2-oxopentanoate:[dihydrolipoyllysine-residue (2-methylpropanoyl)transferase] lipoyllysine 2-oxidoreductase (decarboxylating, acceptor-2-methylpropanoylating) | H(+) + 4-methyl-2-oxopentanoate + Enzyme N6-(lipoyl)lysine <=> CO(2) + [Dihydrolipoyllysine-residue (2-methylpropanoyl)transferase] S-(3-methylbutanoyl)dihydrolipoyllysine | intracellular | 1.2.4.4 | L2BUCH2_00351 | -
MNXR4132_i: pyruvate:NAD+ 2-oxidoreductase (CoA-acetylating) | CoA + pyruvate + NAD(+) <=> NADH(2-) + CO(2) + acetyl-CoA(4-) | intracellular | 1.2.1.-, 1.2.1.51, 1.2.4.1, 1.8.1.4, 2.3.1.12 | L2BUCH2_00250 or L2BUCH2_00251 or L2BUCH2_00252 or L2BUCH2_00584 or MetaCyc_GJU4_259_MONOMER or MetaCyc_GJU4_260_MONOMER or MetaCyc_GJU4_261_MONOMER | -
MNXR48676_i: Acetyl-CoA:carbon-dioxide ligase (ADP-forming) | acetyl-CoA(4-) + Carboxybiotin-carboxyl-carrier protein <=> malonyl-CoA(5-) + Holo-[carboxylase] | intracellular | 6.4.1.2 | L2BUCH2_00125 or L2BUCH2_00126 or L2BUCH2_00270 or L2BUCH2_00298 | -
MNXR48675_i: biotin-carboxyl-carrier-protein:carbon-dioxide ligase (ADP-forming) | ATP + bicarbonate + Holo-[carboxylase] <=> Carboxybiotin-carboxyl-carrier protein + ADP + phosphate | intracellular | 6.3.4.14 | L2BUCH2_00126 or L2BUCH2_00125 or L2BUCH2_00270 or L2BUCH2_00298 | -
MNXR61852_i | H(+) + ADP + phosphate + malonyl-CoA <=> acetyl-CoA(4-) + ATP + bicarbonate | intracellular | 6.4.1.2 | MetaCyc_GJU4_127_MONOMER or MetaCyc_GJU4_279_MONOMER or MetaCyc_GJU4_307_MONOMER | -
MNXR6776_i | oxaloacetate + phosphate <=> bicarbonate + phosphoenolpyruvate | intracellular | 4.1.1.31 | - | -
MNXR20175_i | H(+) + a carboxylated-biotinylated [BCCP dimer] + ADP + phosphate <=> ATP + bicarbonate + a biotinylated [BCCP dimer] | intracellular | 6.3.4.14 | MetaCyc_GJU4_128_MONOMER | -
MNXR22800_i | 2 a biotinylated [BCCP monomer] <=> a biotinylated [BCCP dimer] | intracellular | - | - | -
MNXR63875_i | a biotinylated [BCCP dimer] + malonyl-CoA <=> a carboxylated-biotinylated [BCCP dimer] + acetyl-CoA(4-) | intracellular | 6.4.1.2 | MetaCyc_GJU4_279_MONOMER or MetaCyc_GJU4_307_MONOMER | -
MNXR61943_i | H(+) + acetyl-CoA(4-) + NADPH + malonyl-CoA <=> CoA + CO(2) + oleate + NADP(+) | intracellular | 2.3.1.85 | MetaCyc_GJU4_863_MONOMER | -
MNXR595_i: 2-Oxoglutarate dehydrogenase complex | CoA + 2-oxoglutarate + NAD(+) <=> NADH(2-) + CO(2) + succinyl-CoA(5-) | intracellular | 1.2.1.52, 1.2.4.2, 1.8.1.4, 2.3.1.61 | L2BUCH2_00056 or L2BUCH2_00057 or L2BUCH2_00414 or L2BUCH2_00584 | -
MNXR48458_i: 2-oxoglutarate:[dihydrolipoyllysine-residue succinyltransferase]-lipoyllysine 2-oxidoreductase (decarboxylating, acceptor-succinylating) | 2 H(+) + 2-oxoglutarate + Enzyme N6-(lipoyl)lysine <=> CO(2) + [Dihydrolipoyllysine-residue succinyltransferase] S-succinyldihydrolipoyllysine | intracellular | 1.2.4.2 | L2BUCH2_00056 or L2BUCH2_00057 or L2BUCH2_00414 or L2BUCH2_00584 | -
MNXR63219_i | H(+) + a 2(R)-hydroperoxy fatty acid <=> CO(2) + H2O + fatty aldehyde | intracellular | - | - | -
MNXR4550_i: pyruvate carboxy-lyase (acetaldehyde-forming) | H(+) + pyruvate <=> CO(2) + acetaldehyde | intracellular | 4.1.1.1, 4.1.1.7, 4.1.1.72, 4.1.1.74, 4.1.1.82 | MetaCyc_GJU4_89_MONOMER | -
MNXR63891_i | 2-amino-3-hydroxybutanoic acid <=> glycine + acetaldehyde | intracellular | 4.1.2.5 | MetaCyc_GJU4_458_MONOMER | -
MNXR22261_i | H(+) + 2-iminoacetate + hydrogen peroxide <=> glycine + dioxygen | intracellular | 1.4.3.19 | - | -
MNXR20389_i | glycine + a [glycine-cleavage complex H protein] N6-lipoyl-L-lysine <=> a [glycine-cleavage complex H protein] N6-aminomethyldihydrolipoyl-L-lysine + CO(2) | intracellular | 1.4.4.2 | - | -
MNXR20390_i | a [glycine-cleavage complex H protein] N6-aminomethyldihydrolipoyl-L-lysine + (6S)-5,6,7,8-tetrahydrofolate <=> a [glycine-cleavage complex H protein] N6-dihydrolipoyl-L-lysine + NH4(+) + (6R)-5,10-methylenetetrahydrofolate | intracellular | 2.1.2.10 | - | -
MNXR23378_i | H(+) + NADH(2-) + a [glycine-cleavage complex H protein] N6-lipoyl-L-lysine <=> a [glycine-cleavage complex H protein] N6-dihydrolipoyl-L-lysine + NAD(+) | intracellular | 1.8.1.4 | MetaCyc_GJU4_588_MONOMER | -
MNXR22552_i | NADH(2-) + CO(2) + D-ribulose 5-phosphate(2-) <=> 6-phosphonatooxy-D-gluconate + NAD(+) | intracellular | 1.1.1.- | - | -
MNXR61625_i | CoA + 2-oxoglutarate + NAD(+) <=> NADH(2-) + CO(2) + succinyl-CoA | intracellular | - | MetaCyc_GJU4_57_MONOMER | -
MNXR64187_i | ADP + phosphate + succinyl-CoA <=> CoA + succinate(2-) + ATP | intracellular | 6.2.1.5 | MetaCyc_GJU4_874_MONOMER or MetaCyc_GJU4_875_MONOMER | -
MNXR56677_i: succinate:acceptor oxidoreductase | AH2 + fumarate(2-) <=> succinate(2-) + an oxidized electron acceptor | intracellular | 1.3.99.1 | L2BUCH2_00618 or L2BUCH2_00619 or L2BUCH2_00620 | -
MNXR57578_i | 2 H(+) + 2-iminoacetate + 5'-deoxyadenosine + L-methionine zwitterion + 4-methylphenol + an oxidized electron acceptor <=> S-adenosyl-L-methionine + AH2 + L-tyrosine zwitterion | intracellular | 4.1.99.19 | - | -
MNXR62055_i | H2O + 3-demethylubiquinol-8 + an oxidized electron acceptor <=> 5-methoxy-2-methyl-3-octaprenylhydroquinone + AH2 + dioxygen | intracellular | 1.14.-.- | - | -
MNXR36762_i | H(+) + 5-methoxy-2-methyl-3-octaprenylhydroquinone + S-adenosyl-L-homocysteine <=> S-adenosyl-L-methionine + 6-methoxy-2-octaprenylhydroquinone | intracellular | 2.1.1.201 | MetaCyc_GJU4_454_MONOMER | -
MNXR36761_i | H2O + NADP(+) + 6-methoxy-2-octaprenylhydroquinone <=> H(+) + 2-methoxy-6-(all-trans-octaprenyl)phenol + dioxygen + NADPH | intracellular | 1.14.13.- | - | -
MNXR22215_i | 2 Fe(2+) + 2 dioxygen <=> 2 Fe(3+) + 2 superoxide | intracellular | - | - | -
MNXR62621_i | H(+) + Fe(2+) + hydrogen peroxide <=> Fe(3+) + H2O + hydroxyl | intracellular | - | - | -
MNXR62372_i | H(+) + 8-oxo-dGTP <=> dGTP(3-) + hydroxyl | intracellular | - | - | -
MNXR62371_i | H(+) + 8-oxo-GTP <=> GTP + hydroxyl | intracellular | - | - | -
MNXR24366_i | H2O + dGTP(3-) + an oxidized flavodoxin <=> a reduced flavodoxin + GTP | intracellular | - | - | -
RXN-13837 | 7-oxoheptanoyl-[acyl-carrier-protein]: + an oxidized flavodoxin + H2O <=> a pimelyl-[acp] + a reduced flavodoxin + H(+) | intracellular | - | - | -
MNXR37414_i | H(+) + a pimelyl-[acp] + L-alanine zwitterion <=> 8-amino-7-oxononanoic acid zwitterion + CO(2) + holo-[acyl-carrier protein] | intracellular | 2.3.1.47 | MetaCyc_GJU4_826_MONOMER | -
MNXR38093_i | H(+) + UDP-2,3-bis(3-hydroxytetradecanoyl)-D-glucosamine(2-) + holo-[acyl-carrier protein] <=> UDP-3-O-[(3R)-3-hydroxytetradecanoyl]-D-glucosamine(1-) + an (3R)-3-hydroxymyristoyl-[acp] | intracellular | 2.3.1.191 | MetaCyc_GJU4_257_MONOMER | -
MNXR23879_i | H2O + a trans tetradec-2-enoyl-[acp] <=> an (3R)-3-hydroxymyristoyl-[acp] | intracellular | 4.2.1.59 | MetaCyc_GJU4_563_MONOMER or MetaCyc_GJU4_863_MONOMER | -
MNXR23878_i | H(+) + NADPH + a 3-oxo-myristoyl-[acp] <=> NADP(+) + an (3R)-3-hydroxymyristoyl-[acp] | intracellular | 1.1.1.100 | MetaCyc_GJU4_251_MONOMER or MetaCyc_GJU4_863_MONOMER | -
MNXR38095_i | UDP-N-acetyl-alpha-D-glucosamine(2-) + an (3R)-3-hydroxymyristoyl-[acp] <=> UDP-3-O-[(3R)-3-hydroxytetradecanoyl]-N-acetyl-alpha-D-glucosamine + holo-[acyl-carrier protein] | intracellular | 2.3.1.129 | MetaCyc_GJU4_562_MONOMER | -
MNXR37413_i | a 3-oxo-pimelyl-[acp] methyl ester + CO(2) + holo-[acyl-carrier protein] <=> a glutaryl-[acp] methyl ester + a malonyl-[acp] | intracellular | 2.3.1.41 | - | -
MNXR21508_i | H(+) + an enoylglutaryl-[acp] methyl ester + NADPH <=> a glutaryl-[acp] methyl ester + NADP(+) | intracellular | 1.3.1.10 | - | -
RXN-14014 | (4S)-4-hydroxy-2,3,4,5-tetrahydro-(2S)-dipicolinate + NADPH + H(+) <=> (S)-2,3,4,5-tetrahydrodipicolinate(2-) + NADP(+) + H2O | intracellular | - | MetaCyc_GJU4_385_MONOMER | -
MNXR62989_i | H(+) + NADPH + 3-oxo-docosapentaenoyl-CoA <=> NADP(+) + 3-hydroxy-docosapentaenoyl-CoA | intracellular | 1.1.1.100 | MetaCyc_GJU4_251_MONOMER | -
MNXR61944_i | H(+) + NADH(2-) + acetyl-CoA(4-) + NADPH + malonyl-CoA <=> CoA + CO(2) + acyl-CoA + NADP(+) + NAD(+) | intracellular | 2.3.1.86 | MetaCyc_GJU4_863_MONOMER | -
MNXR10704_i: Acyl-CoA hydrolase | H2O + acyl-CoA <=> H(+) + CoA + fatty acid anion | intracellular | 3.1.2.18, 3.1.2.19, 3.1.2.20 | MetaCyc_GJU4_566_MONOMER | -
MNXR14641_i: 2-oxo-acid carboxy-lyase (aldehyde-forming) | H(+) + a 2-oxocarboxylate <=> CO(2) + aldehyde | intracellular | 4.1.1.1 | MetaCyc_GJU4_89_MONOMER | -
MNXR62608_i | CO(2) + phosphoenolpyruvate + IDP <=> ITP(3-) + oxaloacetate | intracellular | 4.1.1.32 | MetaCyc_GJU4_751_MONOMER | -
MNXR37177_i | a quinone + (S)-malate <=> a quinol + oxaloacetate | intracellular | 1.1.5.4 | MetaCyc_GJU4_397_MONOMER | -
MNXR55423_i: R09094 | H(+) + formate <=> CO(2) + H2 | intracellular | - | - | -
MNXR61463_i | H(+) + 3-methyl-2-oxobutanoate + an [apo BCAA dehydrogenase E2 protein] N6-lipoyl-L-lysine <=> an [apo BCAA dehydrogenase E2 protein] N6-S-[2-methylpropanoyl]dihydrolipoyl-L-lysine + CO(2) | intracellular | 1.2.4.4 | MetaCyc_GJU4_360_MONOMER | -
MNXR19382_i | isobutyryl-CoA + an [apo BCAA dehydrogenase E2 protein] N6-dihydrolipoyl-L-lysine <=> an [apo BCAA dehydrogenase E2 protein] N6-S-[2-methylpropanoyl]dihydrolipoyl-L-lysine + CoA | intracellular | 2.3.1.168 | MetaCyc_GJU4_360_MONOMER | -
MNXR24112_i | H(+) + pyruvate + a [pyruvate dehydrogenase E2 protein] N6-lipoyl-L-lysine <=> CO(2) + a [pyruvate dehydrogenase E2 protein] N6-S-acetyldihydrolipoyl-L-lysine | intracellular | 1.2.4.1 | MetaCyc_GJU4_259_MONOMER or MetaCyc_GJU4_260_MONOMER or MetaCyc_GJU4_261_MONOMER | -
MNXR62612_i | Thiamine diphosphate + a [pyruvate dehydrogenase E2 protein] N6-S-acetyldihydrolipoyl-L-lysine <=> a [pyruvate dehydrogenase E2 protein] N6-lipoyl-L-lysine + 2-Hydroxyethyl-ThPP | intracellular | - | MetaCyc_GJU4_259_MONOMER or MetaCyc_GJU4_260_MONOMER or MetaCyc_GJU4_261_MONOMER | -
MNXR24110_i | H(+) + NADH(2-) + a [pyruvate dehydrogenase E2 protein] N6-lipoyl-L-lysine <=> a [pyruvate dehydrogenase E2 protein] N6-dihydrolipoyl-L-lysine + NAD(+) | intracellular | 1.8.1.4 | MetaCyc_GJU4_259_MONOMER or MetaCyc_GJU4_260_MONOMER or MetaCyc_GJU4_261_MONOMER or MetaCyc_GJU4_588_MONOMER | -
MNXR24111_i | CoA + a [pyruvate dehydrogenase E2 protein] N6-S-acetyldihydrolipoyl-L-lysine <=> a [pyruvate dehydrogenase E2 protein] N6-dihydrolipoyl-L-lysine + acetyl-CoA(4-) | intracellular | 2.3.1.12 | MetaCyc_GJU4_259_MONOMER or MetaCyc_GJU4_260_MONOMER or MetaCyc_GJU4_261_MONOMER | -
MNXR61851_i | CoA + acetoacetyl-CoA <=> 2 acetyl-CoA(4-) | intracellular | 2.3.1.9 | - | -
MNXR19386_i | CoA + CO(2) + an acetoacetyl-[acp] <=> acetyl-CoA(4-) + a malonyl-[acp] | intracellular | 2.3.1.180 | MetaCyc_GJU4_253_MONOMER or MetaCyc_GJU4_819_MONOMER | -
MNXR62388_i | a 3-oxo-glutaryl-[acp] methyl ester + CoA + CO(2) <=> a malonyl-[acp] + malonyl-CoA methyl ester | intracellular | 2.3.1.180 | - | -
MNXR62017_i | H(+) + holo-[acyl-carrier protein] + malonyl-CoA <=> CoA + a malonyl-[acp] | intracellular | 2.3.1.39 | MetaCyc_GJU4_252_MONOMER or MetaCyc_GJU4_863_MONOMER | -
MNXR47463_i | CO(2) + an acetoacetyl-[acp] + holo-[acyl-carrier protein] <=> acetyl-[acyl-carrier protein] + a malonyl-[acp] | intracellular | 2.3.1.41 | MetaCyc_GJU4_253_MONOMER or MetaCyc_GJU4_819_MONOMER or MetaCyc_GJU4_863_MONOMER | -
MNXR37884_i | CO(2) + a 3-oxo-myristoyl-[acp] + holo-[acyl-carrier protein] <=> a dodecanoyl-[acp] + a malonyl-[acp] | intracellular | 2.3.1.41 | MetaCyc_GJU4_863_MONOMER | -
MNXR36837_i | CO(2) + a 3-oxoacyl-[acp] + holo-[acyl-carrier protein] <=> a 2,3,4-saturated fatty acyl-[acp] + a malonyl-[acp] | intracellular | 2.3.1.41 | MetaCyc_GJU4_253_MONOMER or MetaCyc_GJU4_819_MONOMER or MetaCyc_GJU4_863_MONOMER | -
MNXR20331_i | H(+) + a trans-2-enoyl-[acyl-carrier protein] + NADPH <=> NADP(+) + a 2,3,4-saturated fatty acyl-[acp] | intracellular | 1.3.1.10 | MetaCyc_GJU4_863_MONOMER | -
MNXR63931_i | a 1,2-diacylglycerol-3-phosphate + holo-[acyl-carrier protein] <=> 1-acyl-sn-glycerol 3-phosphate + a 2,3,4-saturated fatty acyl-[acp] | intracellular | 2.3.1.51 | - | -
MNXR61130_i: acyl-ACP:sn-glycerol-3-phosphate 1-O-acyltransferase | sn-glycerol 3-phosphate(2-) + acyl-[acyl-carrier protein] <=> 1-acyl-sn-glycerol 3-phosphate + holo-[acyl-carrier protein] | intracellular | 2.3.1.15 | MetaCyc_GJU4_858_MONOMER | -
MNXR61131_i: acyl-ACP:1-acyl-sn-glycerol-3-phosphate 2-O-acyltransferase | a 1,2-diacylglycerol-3-phosphate + holo-[acyl-carrier protein] <=> 1-acyl-sn-glycerol 3-phosphate + acyl-[acyl-carrier protein] | intracellular | 2.3.1.51 | MetaCyc_GJU4_480_MONOMER or MetaCyc_GJU4_824_MONOMER | -
RXN-13835 | acyl-[acyl-carrier protein] + a reduced flavodoxin + dioxygen <=> a 7-hydroxy-long-chain acyl-[acp]: + an oxidized flavodoxin + H2O | intracellular | - | - | -
RXN-13991 | a 7,8-dihydroxy-long-chain acyl-[acp]: + dioxygen + a reduced flavodoxin <=> 7-oxoheptanoyl-[acyl-carrier-protein]: + an n-alkanal + 2 H2O + an oxidized flavodoxin | intracellular | - | - | -
RXN-13834 | acyl-[acyl-carrier protein] + 2 a reduced flavodoxin + 3 dioxygen <=> a pimelyl-[acp] + an n-alkanal + 2 an oxidized flavodoxin + 3 H2O + H(+) | intracellular | - | - | -
MNXR21513_i | H(+) + a pimelyl-[acp] + methanol <=> a pimelyl-[acp] methyl ester + H2O | intracellular | 3.1.1.85 | - | -
MNXR21512_i | H(+) + an enoylpimelyl-[acp] methyl ester + NADPH <=> a pimelyl-[acp] methyl ester + NADP(+) | intracellular | 1.3.1.10 | - | -
MNXR5632_i | H(+) + oxalatosuccinate(3-) + NADPH <=> D-threo-isocitrate(3-) + NADP(+) | intracellular | 1.1.1.-, 1.1.1.42 | - | -
MNXR444_i | H2O + cis-aconitate(3-) <=> D-threo-isocitrate(3-) | intracellular | 4.2.1.3 | - | -
MNXR3069_i | D-threo-isocitrate(3-) + NADP(+) <=> CO(2) + 2-oxoglutarate + NADPH | intracellular | 1.1.1.42 | - | -
MNXR19607_i | 2 H(+) + a [2-oxoglutarate dehydrogenase E2 protein] N6-lipoyl-L-lysine + 2-oxoglutarate <=> a [2-oxoglutarate dehydrogenase E2 protein] N6-S-succinyldihydrolipoyl-L-lysine + CO(2) | intracellular | 1.2.4.2 | MetaCyc_GJU4_57_MONOMER or MetaCyc_GJU4_89_MONOMER | -
MNXR63852_i | H(+) + a [2-oxoglutarate dehydrogenase E2 protein] N6-dihydrolipoyl-L-lysine + succinyl-CoA <=> CoA + a [2-oxoglutarate dehydrogenase E2 protein] N6-S-succinyldihydrolipoyl-L-lysine | intracellular | 2.3.1.61 | MetaCyc_GJU4_57_MONOMER | -
MNXR63795_i | H(+) + a decanoyl-[acp] + malonyl-CoA <=> CoA + CO(2) + a 3-oxo-dodecanoyl-[acp] | intracellular | 2.3.1.41 | MetaCyc_GJU4_863_MONOMER | -
MNXR23874_i | H(+) + NADPH + a 3-oxo-dodecanoyl-[acp] <=> a (R)-3-hydroxydodecanoyl-[acp] + NADP(+) | intracellular | 1.1.1.100 | MetaCyc_GJU4_251_MONOMER or MetaCyc_GJU4_863_MONOMER | -
MNXR23875_i | H2O + a trans dodec-2-enoyl-[acp] <=> a (R)-3-hydroxydodecanoyl-[acp] | intracellular | 4.2.1.59 | - | -
MNXR64079_i | H(+) + a cis,cis-delta17,29-3-oxo-C48:2-[acp] + NADPH <=> a cis,cis-delta17,29-3-hydroxyC48:2-[acp] + NADP(+) | intracellular | 1.1.1.100 | MetaCyc_GJU4_251_MONOMER | -
MNXR64035_i | H(+) + a cis-delta9-3-oxo-C28:1-[acp] + NADPH <=> a cis-delta9-3-hydroxyC28:1-[acp] + NADP(+) | intracellular | 1.1.1.100 | MetaCyc_GJU4_251_MONOMER | -
MNXR64021_i | H(+) + a cis-delta11-3-oxo-C30:1-[acp] + NADPH <=> a cis-delta11-3-hydroxyC30:1-[acp] + NADP(+) | intracellular | 1.1.1.100 | MetaCyc_GJU4_251_MONOMER | -
MNXR64043_i | H(+) + a cis-delta21-3-oxo-C40:1-[acp] + NADPH <=> a cis-delta21-3-hydroxyC40:1-[acp] + NADP(+) | intracellular | 1.1.1.100 | MetaCyc_GJU4_251_MONOMER | -
MNXR64012_i | H(+) + a cis-delta19-3-oxo-C38:1-[acp] + NADPH <=> a cis-delta19-3-hydroxyC38:1-[acp] + NADP(+) | intracellular | 1.1.1.100 | MetaCyc_GJU4_251_MONOMER | -
MNXR64031_i | H(+) + a cis,cis-delta13,25-3-oxo-C44:2-[acp] + NADPH <=> a cis,cis-delta13,25-3-hydroxyC44:2-[acp] + NADP(+) | intracellular | 1.1.1.100 | MetaCyc_GJU4_251_MONOMER | -
MNXR23892_i | H(+) + a 3-oxo-cis-vaccenoyl-[acp] + NADPH <=> a (R)-3-hydroxy-cis-vaccenoyl-[acp] + NADP(+) | intracellular | 1.1.1.100 | MetaCyc_GJU4_251_MONOMER | -
MNXR23893_i | a (R)-3-hydroxy-cis-vaccenoyl-[acp] <=> a cis-vaccen-2-enoyl-[acp] + H2O | intracellular | 4.2.1.59 | - | -
MNXR23894_i | H(+) + a cis-vaccen-2-enoyl-[acp] + NADPH <=> a cis-vaccenoyl-[acp] + NADP(+) | intracellular | - | - | -
MNXR37890_i | H(+) + cis-vaccenate + holo-[acyl-carrier protein] <=> a cis-vaccenoyl-[acp] + H2O | intracellular | 3.1.2.14 | - | -
MNXR20965_i | H(+) + a 3-oxo-cis-Δ7-tetradecenoyl-[acp] + NADPH <=> a 3R-hydroxy cis Δ7-tetradecenoyl-[acp] + NADP(+) | intracellular | 1.1.1.100 | MetaCyc_GJU4_251_MONOMER | -
MNXR20966_i | a 3R-hydroxy cis Δ7-tetradecenoyl-[acp] <=> a trans-Δ3-cis-Δ7-tetradecenoyl-[acp] + H2O | intracellular | 4.2.1.59 | - | -
MNXR20967_i | H(+) + a trans-Δ3-cis-Δ7-tetradecenoyl-[acp] + NADPH <=> a cis-Δ7-tetradecenoyl-[acp] + NADP(+) | intracellular | 1.3.1.10 | - | -
MNXR37316_i | a 3-oxo-cis-Δ9-hexadecenoyl-[acp] + CO(2) + holo-[acyl-carrier protein] <=> a cis-Δ7-tetradecenoyl-[acp] + a malonyl-[acp] | intracellular | 2.3.1.41 | - | -
MNXR37831_i | 3 H2O + isobutyryl-CoA + 2 a malonyl-[acp] <=> CoA + 4 dioxygen + 8-methylnonenoate + 2 holo-[acyl-carrier protein] | intracellular | - | MetaCyc_GJU4_863_MONOMER | -
MNXR38007_i | 1-palmitoyl-sn-glycerol 3-phosphate + a palmitoyl-[acp] <=> dipalmitoyl phosphatidate + holo-[acyl-carrier protein] | intracellular | 2.3.1.51 | - | -
MNXR37931_i | a cis-Δ3-decenoyl-[acp] + a malonyl-[acp] <=> a 3-oxo-cis-Δ5-dodecenoyl-[acp] + CO(2) + holo-[acyl-carrier protein] | intracellular | - | MetaCyc_GJU4_253_MONOMER or MetaCyc_GJU4_819_MONOMER | -
MNXR24130_i | H(+) + a 3-oxo-cis-Δ5-dodecenoyl-[acp] + NADPH <=> a 3R-hydroxy cis Δ5-dodecenoyl-[acp] + NADP(+) | intracellular | 1.1.1.100 | MetaCyc_GJU4_251_MONOMER | -
MNXR24131_i | a trans-Δ3-cis-Δ5-dodecenoyl-[acp] + H2O <=> a 3R-hydroxy cis Δ5-dodecenoyl-[acp] | intracellular | 4.2.1.59 | - | -
MNXR64085_i | H(+) + a cis,cis-delta11,29-3-oxo-C48:2-[acp] + NADPH <=> a cis,cis-delta11,29-3-hydroxy C48:2-[acp] + NADP(+) | intracellular | 1.1.1.100 | MetaCyc_GJU4_251_MONOMER | -
MNXR64074_i | H(+) + a cis,cis-delta21,39-3-oxo-C58:2-[acp] + NADPH <=> a cis,cis-delta21,39-3-hydroxyC58:2-[acp] + NADP(+) | intracellular | 1.1.1.100 | MetaCyc_GJU4_251_MONOMER | -
MNXR64040_i | H(+) + a cis,cis-delta7,19-3-oxo-C38:2-[acp] + NADPH <=> a cis,cis-delta7,19-3-hydroxyC38:2-[acp] + NADP(+) | intracellular | 1.1.1.100 | MetaCyc_GJU4_251_MONOMER | -
MNXR21510_i | H(+) + a 3-oxo-pimelyl-[acp] methyl ester + NADPH <=> a 3R-hydroxypimelyl-[acp] methyl ester + NADP(+) | intracellular | 1.1.1.100 | MetaCyc_GJU4_251_MONOMER | -
MNXR21511_i | a 3R-hydroxypimelyl-[acp] methyl ester <=> an enoylpimelyl-[acp] methyl ester + H2O | intracellular | 4.2.1.59 | - | -
MNXR64091_i | H(+) + a cis,cis-delta19,31-3-oxo-C50:2-[acp] + NADPH <=> a cis,cis-delta19,31-3-hydroxyC50:2-[acp] + NADP(+) | intracellular | 1.1.1.100 | MetaCyc_GJU4_251_MONOMER | -
MNXR24442_i | NADPH + a 3-oxo-behenoyl-[acp] <=> NADP(+) + a (R)-3-hydroxybehenoyl-[acp] | intracellular | 1.1.1.100 | MetaCyc_GJU4_251_MONOMER | -
MNXR24505_i | H2O + a trans-docos-2-enoyl-[acp] <=> a (R)-3-hydroxybehenoyl-[acp] | intracellular | 4.2.1.- | - | -
MNXR64024_i | H(+) + a cis,cis-delta5,23-3-oxo-C42:2-[acp] + NADPH <=> a cis,cis-delta5,23-3-hydroxyC42:2-[acp] + NADP(+) | intracellular | 1.1.1.100 | MetaCyc_GJU4_251_MONOMER | -
MNXR64017_i | H(+) + a cis,cis-delta15,33-3-oxo-C52:2-[acp] + NADPH <=> a cis,cis-delta15,33-3-hydroxy C52:2-[acp] + NADP(+) | intracellular | 1.1.1.100 | MetaCyc_GJU4_251_MONOMER | -
MNXR23932_i | H(+) + a 3-oxo-stearoyl-[acp] + NADPH <=> a (R)-3-hydroxystearoyl-[acp] + NADP(+) | intracellular | 1.1.1.100 | MetaCyc_GJU4_251_MONOMER | -
MNXR23933_i | a trans-octadec-2-enoyl-[acp] + H2O <=> a (R)-3-hydroxystearoyl-[acp] | intracellular | 4.2.1.59 | - | -
MNXR64080_i | H(+) + a cis-delta5-3-oxo-C24:1-[acp] + NADPH <=> a cis-delta5-3-hydroxyC24:1-[acp] + NADP(+) | intracellular | 1.1.1.100 | MetaCyc_GJU4_251_MONOMER | -
MNXR64056_i | H(+) + a cis,cis-delta7,25-3-oxo-C44:2-[acp] + NADPH <=> a cis,cis-delta7,25-3-hydroxyC44:2-[acp] + NADP(+) | intracellular | 1.1.1.100 | MetaCyc_GJU4_251_MONOMER | -
MNXR20969_i | H(+) + a 3-oxo-cis-Δ9-hexadecenoyl-[acp] + NADPH <=> a 3R-hydroxy cis Δ9-hexadecenoyl-[acp] + NADP(+) | intracellular | 1.1.1.100 | MetaCyc_GJU4_251_MONOMER | -
MNXR20970_i | a 3R-hydroxy cis Δ9-hexadecenoyl-[acp] <=> a trans-Δ3-cis-Δ9-hexadecenoyl-[acp] + H2O | intracellular | 4.2.1.59 | - | -
MNXR20971_i | H(+) + a trans-Δ3-cis-Δ9-hexadecenoyl-[acp] + NADPH <=> NADP(+) + a palmitoleoyl-[acp] | intracellular | 1.3.1.10 | - | -
MNXR37888_i | H2O + a palmitoleoyl-[acp] <=> H(+) + holo-[acyl-carrier protein] + palmitoleate | intracellular | 3.1.2.14 | - | -
MNXR37315_i | a 3-oxo-cis-Δ7-tetradecenoyl-[acp] + CO(2) + holo-[acyl-carrier protein] <=> a cis-Δ5-dodecenoyl-[acp] + a malonyl-[acp] | intracellular | 2.3.1.41 | - | -
MNXR24132_i | H(+) + a trans-Δ3-cis-Δ5-dodecenoyl-[acp] + NADPH <=> a cis-Δ5-dodecenoyl-[acp] + NADP(+) | intracellular | 1.3.1.10 | - | -
MNXR64086_i | H(+) + a cis-delta17-3-oxo-C36:1-[acp] + NADPH <=> a cis-delta17-3-hydroxyC36:1-[acp] + NADP(+) | intracellular | 1.1.1.100 | MetaCyc_GJU4_251_MONOMER | -
MNXR62733_i | H(+) + NADPH + 3-oxo-eicosatrienoyl-CoA <=> NADP(+) + 3-hydroxy-eicosatrienoyl-CoA | intracellular | 1.1.1.100 | MetaCyc_GJU4_251_MONOMER | -